One subsystem of EMBL GEMs Enterococcus dispar ATCC 51266, a genome-scale metabolic model of Enterococcus dispar ATCC 51266: 11 reactions and 9 genes.
The model file names no subsystems; reactions are grouped by the subsystem or pathway that their identifiers have in BiGG, VMH, KEGG or MetaCyc, so a group may be only a fragment of its pathway.

- Acetate + ATP <=> Acetyl phosphate + ADP in the cytosol. Acetate kinase (EC 2.7.2.15), encoded by RK01_RS09005.
- Acetyl-CoA + Phosphate <=> Acetyl phosphate + CoA in the cytosol. Phosphotransacetylase (EC 2.3.1.8), encoded by pta.
- Acetol + H+ + NADPH => (S)-Propane-1,2-diol + NADP+ in the cytosol. Aldose reductase (acetol), no gene assigned.
- H+ + Oxaloacetate => CO2 + Pyruvate in the cytosol. Oxaloacetate decarboxylase (EC 4.1.1.3), encoded by RK01_RS12175 or (RK01_RS02555 and RK01_RS12770).
- CoA + Pyruvate => Acetyl-CoA + Formate in the cytosol. Pyruvate formate lyase (EC 2.3.1.54), encoded by pflB.
- Acetaldehyde + CoA + NAD+ <=> Acetyl-CoA + H+ + NADH in the cytosol. Acetaldehyde dehydrogenase (acetylating) (EC 1.2.1.10), encoded by adhE.
- Acetate + Succinyl-CoA <=> Acetyl-CoA + Succinate in the cytosol. Succinyl-CoA:acetate CoA transferase (EC 2.8.3.18), no gene assigned.
- H+ + H2O + 1.5 O2 + Phosphate + Pyruvate => Acetyl phosphate + CO2 + 2 Hydrogen peroxide in the cytosol. Pyruvate Oxidase (2), encoded by spxB.
- H+ [cytosol] + 2 Sodium [cytosol] + Oxaloacetate [cytosol] => CO2 [cytosol] + Pyruvate [cytosol] + 2 Sodium [periplasm]. Oxaloacetate decarboxylase sodium pump, no gene assigned.
- Acetaldehyde + H+ + NADH => Ethanol + NAD+ in the cytosol. Alcohol dehydrogenase  reverse rxn  acetaldehyde   ethanol (EC 1.1.1.71), encoded by RK01_RS00695.
- Ethanol + NAD+ <=> Acetaldehyde + H+ + NADH in the cytosol. Alcohol dehydrogenase (ethanol) (EC 1.1.1.71), encoded by RK01_RS00695.

Genes: adhE, RK01_RS09005, RK01_RS00695, RK01_RS12175, RK01_RS02555, RK01_RS12770, pflB, spxB, pta

Subsystem: Pyruvate metabolism